One subsystem of Model Exported from COBRA Toolbox (emilpaulitz/PCM), a genome-scale metabolic model of an organism or community that the file does not name: 5926 reactions and 125 genes (part 149 of 223).

reaction | equation | compartment | EC | gene rule | PMID
photosystem II | 2 H2O, water [chloroplast] + 4 H+, proton [chloroplast] + 4 Photon [chloroplast] + 2 Plastoquinone-9 [chloroplast] + 0.00847227 prot_G00024 [chloroplast] + 0.00585607 prot_G00137 [chloroplast] + 0.00852701 prot_G00232 [chloroplast] + 0.0043989 prot_G00284 [chloroplast] + 0.00411388 prot_G00503 [chloroplast] + 0.00354605 prot_G00579 [chloroplast] + 0.0105973 prot_G00800 [chloroplast] + 0.00334461 prot_G00816 [chloroplast] + 0.00747528 prot_G01199 [chloroplast] + 0.0170967 prot_G01639 [chloroplast] + 0.0266649 prot_G01698 [chloroplast] + 0.0033811 prot_G01740 [chloroplast] + 0.0118793 prot_G01761 [chloroplast] + 0.0144323 prot_P56761 [chloroplast] + 0.00342562 prot_P56779 [chloroplast] + 0.00150243 prot_P56781 [chloroplast] + 0.0025454 prot_P56782 [chloroplast] + 0.00239724 prot_P56790 [chloroplast] + 0.00163125 prot_P60129 [chloroplast] + 0.00139477 prot_P61839 [chloroplast] + 0.00161446 prot_P62095 [chloroplast] + 0.00152104 prot_P62100 [chloroplast] + 0.00138054 prot_P62109 [chloroplast] + 0.00172321 prot_P62113 [chloroplast] => O2, oxygen [chloroplast] + 4 H+, proton [thylakoidLumen] + 2 Plastoquinol-9 [chloroplast] | several | 1.10.3.9 | ATTanz_1_CG10540 and ATTanz_1_CG10930 and ATTanz_1_CG11160 and ATTanz_1_CG12230 and ATTanz_1_1G15490 and ATTanz_1_1G42390 and ATTanz_1_1G59910 and ATTanz_1_1G70640 and ATTanz_1_2G14190 and ATTanz_1_2G29960 and ATTanz_1_3G30260 and ATTanz_1_3G46540 and ATTanz_1_4G14150 and AtCg00070 and AtCg00080 and AtCg00220 and AtCg00270 and AtCg00300 and AtCg00550 and AtCg00560 and AtCg00570 and AtCg00580 and AtCg00690 and AtCg00700 | -
photosystem II | 2 H2O, water [chloroplast] + 4 H+, proton [chloroplast] + 4 Photon [chloroplast] + 2 Plastoquinone-9 [chloroplast] + 0.00847227 prot_G00024 [chloroplast] + 0.00585607 prot_G00137 [chloroplast] + 0.00852701 prot_G00232 [chloroplast] + 0.0043989 prot_G00284 [chloroplast] + 0.00411388 prot_G00503 [chloroplast] + 0.00354605 prot_G00579 [chloroplast] + 0.0105973 prot_G00800 [chloroplast] + 0.00334461 prot_G00816 [chloroplast] + 0.00747528 prot_G01199 [chloroplast] + 0.0162694 prot_G01576 [chloroplast] + 0.0266649 prot_G01698 [chloroplast] + 0.0118793 prot_G01761 [chloroplast] + 0.0033811 prot_G01765 [chloroplast] + 0.0144323 prot_P56761 [chloroplast] + 0.00342562 prot_P56779 [chloroplast] + 0.00150243 prot_P56781 [chloroplast] + 0.0025454 prot_P56782 [chloroplast] + 0.00239724 prot_P56790 [chloroplast] + 0.00163125 prot_P60129 [chloroplast] + 0.00139477 prot_P61839 [chloroplast] + 0.00161446 prot_P62095 [chloroplast] + 0.00152104 prot_P62100 [chloroplast] + 0.00138054 prot_P62109 [chloroplast] + 0.00172321 prot_P62113 [chloroplast] => O2, oxygen [chloroplast] + 4 H+, proton [thylakoidLumen] + 2 Plastoquinol-9 [chloroplast] | several | 1.10.3.9 | ATTanz_1_CG10540 and ATTanz_1_CG10730 and ATTanz_1_CG11360 and ATTanz_1_CG12230 and ATTanz_1_1G15490 and ATTanz_1_1G42390 and ATTanz_1_1G59910 and ATTanz_1_1G70640 and ATTanz_1_2G14190 and ATTanz_1_2G29960 and ATTanz_1_3G30260 and ATTanz_1_3G46540 and ATTanz_1_4G14150 and AtCg00070 and AtCg00080 and AtCg00220 and AtCg00270 and AtCg00300 and AtCg00550 and AtCg00560 and AtCg00570 and AtCg00580 and AtCg00690 and AtCg00700 | -
photosystem II | 2 H2O, water [chloroplast] + 4 H+, proton [chloroplast] + 4 Photon [chloroplast] + 2 Plastoquinone-9 [chloroplast] + 0.00847227 prot_G00024 [chloroplast] + 0.00585607 prot_G00137 [chloroplast] + 0.00852701 prot_G00232 [chloroplast] + 0.0043989 prot_G00284 [chloroplast] + 0.00411388 prot_G00503 [chloroplast] + 0.00354605 prot_G00579 [chloroplast] + 0.0105973 prot_G00800 [chloroplast] + 0.00334461 prot_G00816 [chloroplast] + 0.00747528 prot_G01199 [chloroplast] + 0.0033811 prot_G01636 [chloroplast] + 0.0170967 prot_G01717 [chloroplast] + 0.0118793 prot_G01761 [chloroplast] + 0.014829 prot_G01779 [chloroplast] + 0.0144323 prot_P56761 [chloroplast] + 0.00342562 prot_P56779 [chloroplast] + 0.00150243 prot_P56781 [chloroplast] + 0.0025454 prot_P56782 [chloroplast] + 0.00239724 prot_P56790 [chloroplast] + 0.00163125 prot_P60129 [chloroplast] + 0.00139477 prot_P61839 [chloroplast] + 0.00161446 prot_P62095 [chloroplast] + 0.00152104 prot_P62100 [chloroplast] + 0.00138054 prot_P62109 [chloroplast] + 0.00172321 prot_P62113 [chloroplast] => O2, oxygen [chloroplast] + 4 H+, proton [thylakoidLumen] + 2 Plastoquinol-9 [chloroplast] | several | 1.10.3.9 | ATTanz_1_CG10430 and ATTanz_1_CG11040 and ATTanz_1_CG11150 and ATTanz_1_CG12230 and ATTanz_1_1G15490 and ATTanz_1_1G42390 and ATTanz_1_1G59910 and ATTanz_1_1G70640 and ATTanz_1_2G14190 and ATTanz_1_2G29960 and ATTanz_1_3G30260 and ATTanz_1_3G46540 and ATTanz_1_4G14150 and AtCg00070 and AtCg00080 and AtCg00220 and AtCg00270 and AtCg00300 and AtCg00550 and AtCg00560 and AtCg00570 and AtCg00580 and AtCg00690 and AtCg00700 | -
photosystem II | 2 H2O, water [chloroplast] + 4 H+, proton [chloroplast] + 4 Photon [chloroplast] + 2 Plastoquinone-9 [chloroplast] + 0.00847227 prot_G00024 [chloroplast] + 0.00585607 prot_G00137 [chloroplast] + 0.00852701 prot_G00232 [chloroplast] + 0.0043989 prot_G00284 [chloroplast] + 0.00411388 prot_G00503 [chloroplast] + 0.00354605 prot_G00579 [chloroplast] + 0.0105973 prot_G00800 [chloroplast] + 0.00334461 prot_G00816 [chloroplast] + 0.00747528 prot_G01199 [chloroplast] + 0.0170967 prot_G01601 [chloroplast] + 0.0033811 prot_G01740 [chloroplast] + 0.0118793 prot_G01761 [chloroplast] + 0.014829 prot_G01779 [chloroplast] + 0.0144323 prot_P56761 [chloroplast] + 0.00342562 prot_P56779 [chloroplast] + 0.00150243 prot_P56781 [chloroplast] + 0.0025454 prot_P56782 [chloroplast] + 0.00239724 prot_P56790 [chloroplast] + 0.00163125 prot_P60129 [chloroplast] + 0.00139477 prot_P61839 [chloroplast] + 0.00161446 prot_P62095 [chloroplast] + 0.00152104 prot_P62100 [chloroplast] + 0.00138054 prot_P62109 [chloroplast] + 0.00172321 prot_P62113 [chloroplast] => O2, oxygen [chloroplast] + 4 H+, proton [thylakoidLumen] + 2 Plastoquinol-9 [chloroplast] | several | 1.10.3.9 | ATTanz_1_CG10430 and ATTanz_1_CG11030 and ATTanz_1_CG11160 and ATTanz_1_CG12230 and ATTanz_1_1G15490 and ATTanz_1_1G42390 and ATTanz_1_1G59910 and ATTanz_1_1G70640 and ATTanz_1_2G14190 and ATTanz_1_2G29960 and ATTanz_1_3G30260 and ATTanz_1_3G46540 and ATTanz_1_4G14150 and AtCg00070 and AtCg00080 and AtCg00220 and AtCg00270 and AtCg00300 and AtCg00550 and AtCg00560 and AtCg00570 and AtCg00580 and AtCg00690 and AtCg00700 | -
photosystem II | 2 H2O, water [chloroplast] + 4 H+, proton [chloroplast] + 4 Photon [chloroplast] + 2 Plastoquinone-9 [chloroplast] + 0.00847227 prot_G00024 [chloroplast] + 0.00585607 prot_G00137 [chloroplast] + 0.00852701 prot_G00232 [chloroplast] + 0.0043989 prot_G00284 [chloroplast] + 0.00411388 prot_G00503 [chloroplast] + 0.00354605 prot_G00579 [chloroplast] + 0.0105973 prot_G00800 [chloroplast] + 0.00334461 prot_G00816 [chloroplast] + 0.00747528 prot_G01199 [chloroplast] + 0.0033811 prot_G01568 [chloroplast] + 0.0170967 prot_G01673 [chloroplast] + 0.0118793 prot_G01761 [chloroplast] + 0.014829 prot_G01779 [chloroplast] + 0.0144323 prot_P56761 [chloroplast] + 0.00342562 prot_P56779 [chloroplast] + 0.00150243 prot_P56781 [chloroplast] + 0.0025454 prot_P56782 [chloroplast] + 0.00239724 prot_P56790 [chloroplast] + 0.00163125 prot_P60129 [chloroplast] + 0.00139477 prot_P61839 [chloroplast] + 0.00161446 prot_P62095 [chloroplast] + 0.00152104 prot_P62100 [chloroplast] + 0.00138054 prot_P62109 [chloroplast] + 0.00172321 prot_P62113 [chloroplast] => O2, oxygen [chloroplast] + 4 H+, proton [thylakoidLumen] + 2 Plastoquinol-9 [chloroplast] | several | 1.10.3.9 | ATTanz_1_CG10430 and ATTanz_1_CG10940 and ATTanz_1_CG11250 and ATTanz_1_CG12230 and ATTanz_1_1G15490 and ATTanz_1_1G42390 and ATTanz_1_1G59910 and ATTanz_1_1G70640 and ATTanz_1_2G14190 and ATTanz_1_2G29960 and ATTanz_1_3G30260 and ATTanz_1_3G46540 and ATTanz_1_4G14150 and AtCg00070 and AtCg00080 and AtCg00220 and AtCg00270 and AtCg00300 and AtCg00550 and AtCg00560 and AtCg00570 and AtCg00580 and AtCg00690 and AtCg00700 | -
photosystem II | 2 H2O, water [chloroplast] + 4 H+, proton [chloroplast] + 4 Photon [chloroplast] + 2 Plastoquinone-9 [chloroplast] + 0.00847227 prot_G00024 [chloroplast] + 0.00585607 prot_G00137 [chloroplast] + 0.00852701 prot_G00232 [chloroplast] + 0.0043989 prot_G00284 [chloroplast] + 0.00411388 prot_G00503 [chloroplast] + 0.00354605 prot_G00579 [chloroplast] + 0.0105973 prot_G00800 [chloroplast] + 0.00334461 prot_G00816 [chloroplast] + 0.00747528 prot_G01199 [chloroplast] + 0.0170967 prot_G01639 [chloroplast] + 0.0033811 prot_G01664 [chloroplast] + 0.0118793 prot_G01761 [chloroplast] + 0.014829 prot_G01779 [chloroplast] + 0.0144323 prot_P56761 [chloroplast] + 0.00342562 prot_P56779 [chloroplast] + 0.00150243 prot_P56781 [chloroplast] + 0.0025454 prot_P56782 [chloroplast] + 0.00239724 prot_P56790 [chloroplast] + 0.00163125 prot_P60129 [chloroplast] + 0.00139477 prot_P61839 [chloroplast] + 0.00161446 prot_P62095 [chloroplast] + 0.00152104 prot_P62100 [chloroplast] + 0.00138054 prot_P62109 [chloroplast] + 0.00172321 prot_P62113 [chloroplast] => O2, oxygen [chloroplast] + 4 H+, proton [thylakoidLumen] + 2 Plastoquinol-9 [chloroplast] | several | 1.10.3.9 | ATTanz_1_CG10430 and ATTanz_1_CG10930 and ATTanz_1_CG11260 and ATTanz_1_CG12230 and ATTanz_1_1G15490 and ATTanz_1_1G42390 and ATTanz_1_1G59910 and ATTanz_1_1G70640 and ATTanz_1_2G14190 and ATTanz_1_2G29960 and ATTanz_1_3G30260 and ATTanz_1_3G46540 and ATTanz_1_4G14150 and AtCg00070 and AtCg00080 and AtCg00220 and AtCg00270 and AtCg00300 and AtCg00550 and AtCg00560 and AtCg00570 and AtCg00580 and AtCg00690 and AtCg00700 | -
photosystem II | 2 H2O, water [chloroplast] + 4 H+, proton [chloroplast] + 4 Photon [chloroplast] + 2 Plastoquinone-9 [chloroplast] + 0.00847227 prot_G00024 [chloroplast] + 0.00585607 prot_G00137 [chloroplast] + 0.00852701 prot_G00232 [chloroplast] + 0.0043989 prot_G00284 [chloroplast] + 0.00411388 prot_G00503 [chloroplast] + 0.00354605 prot_G00579 [chloroplast] + 0.0105973 prot_G00800 [chloroplast] + 0.00334461 prot_G00816 [chloroplast] + 0.00747528 prot_G01199 [chloroplast] + 0.0162694 prot_G01576 [chloroplast] + 0.0033811 prot_G01722 [chloroplast] + 0.0118793 prot_G01761 [chloroplast] + 0.014829 prot_G01779 [chloroplast] + 0.0144323 prot_P56761 [chloroplast] + 0.00342562 prot_P56779 [chloroplast] + 0.00150243 prot_P56781 [chloroplast] + 0.0025454 prot_P56782 [chloroplast] + 0.00239724 prot_P56790 [chloroplast] + 0.00163125 prot_P60129 [chloroplast] + 0.00139477 prot_P61839 [chloroplast] + 0.00161446 prot_P62095 [chloroplast] + 0.00152104 prot_P62100 [chloroplast] + 0.00138054 prot_P62109 [chloroplast] + 0.00172321 prot_P62113 [chloroplast] => O2, oxygen [chloroplast] + 4 H+, proton [thylakoidLumen] + 2 Plastoquinol-9 [chloroplast] | several | 1.10.3.9 | ATTanz_1_CG10430 and ATTanz_1_CG10730 and ATTanz_1_CG11460 and ATTanz_1_CG12230 and ATTanz_1_1G15490 and ATTanz_1_1G42390 and ATTanz_1_1G59910 and ATTanz_1_1G70640 and ATTanz_1_2G14190 and ATTanz_1_2G29960 and ATTanz_1_3G30260 and ATTanz_1_3G46540 and ATTanz_1_4G14150 and AtCg00070 and AtCg00080 and AtCg00220 and AtCg00270 and AtCg00300 and AtCg00550 and AtCg00560 and AtCg00570 and AtCg00580 and AtCg00690 and AtCg00700 | -
photosystem II | 2 H2O, water [chloroplast] + 4 H+, proton [chloroplast] + 4 Photon [chloroplast] + 2 Plastoquinone-9 [chloroplast] + 0.00847227 prot_G00024 [chloroplast] + 0.00585607 prot_G00137 [chloroplast] + 0.00852701 prot_G00232 [chloroplast] + 0.0043989 prot_G00284 [chloroplast] + 0.00411388 prot_G00503 [chloroplast] + 0.00354605 prot_G00579 [chloroplast] + 0.0105973 prot_G00800 [chloroplast] + 0.00334461 prot_G00816 [chloroplast] + 0.00747528 prot_G01199 [chloroplast] + 0.0170967 prot_G01601 [chloroplast] + 0.0033811 prot_G01636 [chloroplast] + 0.0266649 prot_G01698 [chloroplast] + 0.0118793 prot_G01761 [chloroplast] + 0.0144323 prot_P56761 [chloroplast] + 0.00342562 prot_P56779 [chloroplast] + 0.00150243 prot_P56781 [chloroplast] + 0.0025454 prot_P56782 [chloroplast] + 0.00239724 prot_P56790 [chloroplast] + 0.00163125 prot_P60129 [chloroplast] + 0.00139477 prot_P61839 [chloroplast] + 0.00161446 prot_P62095 [chloroplast] + 0.00152104 prot_P62100 [chloroplast] + 0.00138054 prot_P62109 [chloroplast] + 0.00172321 prot_P62113 [chloroplast] => O2, oxygen [chloroplast] + 4 H+, proton [thylakoidLumen] + 2 Plastoquinol-9 [chloroplast] | several | 1.10.3.9 | ATTanz_1_CG10540 and ATTanz_1_CG11030 and ATTanz_1_CG11040 and ATTanz_1_CG12230 and ATTanz_1_1G15490 and ATTanz_1_1G42390 and ATTanz_1_1G59910 and ATTanz_1_1G70640 and ATTanz_1_2G14190 and ATTanz_1_2G29960 and ATTanz_1_3G30260 and ATTanz_1_3G46540 and ATTanz_1_4G14150 and AtCg00070 and AtCg00080 and AtCg00220 and AtCg00270 and AtCg00300 and AtCg00550 and AtCg00560 and AtCg00570 and AtCg00580 and AtCg00690 and AtCg00700 | -
photosystem II | 2 H2O, water [chloroplast] + 4 H+, proton [chloroplast] + 4 Photon [chloroplast] + 2 Plastoquinone-9 [chloroplast] + 0.00847227 prot_G00024 [chloroplast] + 0.00585607 prot_G00137 [chloroplast] + 0.00852701 prot_G00232 [chloroplast] + 0.0043989 prot_G00284 [chloroplast] + 0.00411388 prot_G00503 [chloroplast] + 0.00354605 prot_G00579 [chloroplast] + 0.0105973 prot_G00800 [chloroplast] + 0.00334461 prot_G00816 [chloroplast] + 0.00747528 prot_G01199 [chloroplast] + 0.0033811 prot_G01568 [chloroplast] + 0.0266649 prot_G01619 [chloroplast] + 0.0170967 prot_G01717 [chloroplast] + 0.0118793 prot_G01761 [chloroplast] + 0.0144323 prot_P56761 [chloroplast] + 0.00342562 prot_P56779 [chloroplast] + 0.00150243 prot_P56781 [chloroplast] + 0.0025454 prot_P56782 [chloroplast] + 0.00239724 prot_P56790 [chloroplast] + 0.00163125 prot_P60129 [chloroplast] + 0.00139477 prot_P61839 [chloroplast] + 0.00161446 prot_P62095 [chloroplast] + 0.00152104 prot_P62100 [chloroplast] + 0.00138054 prot_P62109 [chloroplast] + 0.00172321 prot_P62113 [chloroplast] => O2, oxygen [chloroplast] + 4 H+, proton [thylakoidLumen] + 2 Plastoquinol-9 [chloroplast] | several | 1.10.3.9 | ATTanz_1_CG10500 and ATTanz_1_CG10940 and ATTanz_1_CG11150 and ATTanz_1_CG12230 and ATTanz_1_1G15490 and ATTanz_1_1G42390 and ATTanz_1_1G59910 and ATTanz_1_1G70640 and ATTanz_1_2G14190 and ATTanz_1_2G29960 and ATTanz_1_3G30260 and ATTanz_1_3G46540 and ATTanz_1_4G14150 and AtCg00070 and AtCg00080 and AtCg00220 and AtCg00270 and AtCg00300 and AtCg00550 and AtCg00560 and AtCg00570 and AtCg00580 and AtCg00690 and AtCg00700 | -
photosystem II | 2 H2O, water [chloroplast] + 4 H+, proton [chloroplast] + 4 Photon [chloroplast] + 2 Plastoquinone-9 [chloroplast] + 0.00847227 prot_G00024 [chloroplast] + 0.00585607 prot_G00137 [chloroplast] + 0.00852701 prot_G00232 [chloroplast] + 0.0043989 prot_G00284 [chloroplast] + 0.00411388 prot_G00503 [chloroplast] + 0.00354605 prot_G00579 [chloroplast] + 0.0105973 prot_G00800 [chloroplast] + 0.00334461 prot_G00816 [chloroplast] + 0.00747528 prot_G01199 [chloroplast] + 0.0266649 prot_G01619 [chloroplast] + 0.0170967 prot_G01639 [chloroplast] + 0.0033811 prot_G01740 [chloroplast] + 0.0118793 prot_G01761 [chloroplast] + 0.0144323 prot_P56761 [chloroplast] + 0.00342562 prot_P56779 [chloroplast] + 0.00150243 prot_P56781 [chloroplast] + 0.0025454 prot_P56782 [chloroplast] + 0.00239724 prot_P56790 [chloroplast] + 0.00163125 prot_P60129 [chloroplast] + 0.00139477 prot_P61839 [chloroplast] + 0.00161446 prot_P62095 [chloroplast] + 0.00152104 prot_P62100 [chloroplast] + 0.00138054 prot_P62109 [chloroplast] + 0.00172321 prot_P62113 [chloroplast] => O2, oxygen [chloroplast] + 4 H+, proton [thylakoidLumen] + 2 Plastoquinol-9 [chloroplast] | several | 1.10.3.9 | ATTanz_1_CG10500 and ATTanz_1_CG10930 and ATTanz_1_CG11160 and ATTanz_1_CG12230 and ATTanz_1_1G15490 and ATTanz_1_1G42390 and ATTanz_1_1G59910 and ATTanz_1_1G70640 and ATTanz_1_2G14190 and ATTanz_1_2G29960 and ATTanz_1_3G30260 and ATTanz_1_3G46540 and ATTanz_1_4G14150 and AtCg00070 and AtCg00080 and AtCg00220 and AtCg00270 and AtCg00300 and AtCg00550 and AtCg00560 and AtCg00570 and AtCg00580 and AtCg00690 and AtCg00700 | -
photosystem II | 2 H2O, water [chloroplast] + 4 H+, proton [chloroplast] + 4 Photon [chloroplast] + 2 Plastoquinone-9 [chloroplast] + 0.00847227 prot_G00024 [chloroplast] + 0.00585607 prot_G00137 [chloroplast] + 0.00852701 prot_G00232 [chloroplast] + 0.0043989 prot_G00284 [chloroplast] + 0.00411388 prot_G00503 [chloroplast] + 0.00354605 prot_G00579 [chloroplast] + 0.00334461 prot_G00816 [chloroplast] + 0.00721216 prot_G01079 [chloroplast] + 0.0106338 prot_G01365 [chloroplast] + 0.0118793 prot_G01706 [chloroplast] + 0.0033811 prot_G01722 [chloroplast] + 0.0167511 prot_G01767 [chloroplast] + 0.014829 prot_G01779 [chloroplast] + 0.0144323 prot_P56761 [chloroplast] + 0.00342562 prot_P56779 [chloroplast] + 0.00150243 prot_P56781 [chloroplast] + 0.0025454 prot_P56782 [chloroplast] + 0.00239724 prot_P56790 [chloroplast] + 0.00163125 prot_P60129 [chloroplast] + 0.00139477 prot_P61839 [chloroplast] + 0.00161446 prot_P62095 [chloroplast] + 0.00152104 prot_P62100 [chloroplast] + 0.00138054 prot_P62109 [chloroplast] + 0.00172321 prot_P62113 [chloroplast] => O2, oxygen [chloroplast] + 4 H+, proton [thylakoidLumen] + 2 Plastoquinol-9 [chloroplast] | several | 1.10.3.9 | ATTanz_1_CG10190 and ATTanz_1_CG10430 and ATTanz_1_CG11350 and ATTanz_1_CG11460 and ATTanz_1_1G15490 and ATTanz_1_1G42390 and ATTanz_1_1G59910 and ATTanz_1_1G70640 and ATTanz_1_2G14190 and ATTanz_1_2G29960 and ATTanz_1_3G30260 and ATTanz_1_4G28350 and ATTanz_1_5G66040 and AtCg00070 and AtCg00080 and AtCg00220 and AtCg00270 and AtCg00300 and AtCg00550 and AtCg00560 and AtCg00570 and AtCg00580 and AtCg00690 and AtCg00700 | -
photosystem II | 2 H2O, water [chloroplast] + 4 H+, proton [chloroplast] + 4 Photon [chloroplast] + 2 Plastoquinone-9 [chloroplast] + 0.00847227 prot_G00024 [chloroplast] + 0.00585607 prot_G00137 [chloroplast] + 0.00852701 prot_G00232 [chloroplast] + 0.0043989 prot_G00284 [chloroplast] + 0.00411388 prot_G00503 [chloroplast] + 0.00354605 prot_G00579 [chloroplast] + 0.0105973 prot_G00800 [chloroplast] + 0.00334461 prot_G00816 [chloroplast] + 0.00747528 prot_G01199 [chloroplast] + 0.0162694 prot_G01576 [chloroplast] + 0.0266649 prot_G01619 [chloroplast] + 0.0118793 prot_G01761 [chloroplast] + 0.0033811 prot_G01765 [chloroplast] + 0.0144323 prot_P56761 [chloroplast] + 0.00342562 prot_P56779 [chloroplast] + 0.00150243 prot_P56781 [chloroplast] + 0.0025454 prot_P56782 [chloroplast] + 0.00239724 prot_P56790 [chloroplast] + 0.00163125 prot_P60129 [chloroplast] + 0.00139477 prot_P61839 [chloroplast] + 0.00161446 prot_P62095 [chloroplast] + 0.00152104 prot_P62100 [chloroplast] + 0.00138054 prot_P62109 [chloroplast] + 0.00172321 prot_P62113 [chloroplast] => O2, oxygen [chloroplast] + 4 H+, proton [thylakoidLumen] + 2 Plastoquinol-9 [chloroplast] | several | 1.10.3.9 | ATTanz_1_CG10500 and ATTanz_1_CG10730 and ATTanz_1_CG11360 and ATTanz_1_CG12230 and ATTanz_1_1G15490 and ATTanz_1_1G42390 and ATTanz_1_1G59910 and ATTanz_1_1G70640 and ATTanz_1_2G14190 and ATTanz_1_2G29960 and ATTanz_1_3G30260 and ATTanz_1_3G46540 and ATTanz_1_4G14150 and AtCg00070 and AtCg00080 and AtCg00220 and AtCg00270 and AtCg00300 and AtCg00550 and AtCg00560 and AtCg00570 and AtCg00580 and AtCg00690 and AtCg00700 | -
photosystem II | 2 H2O, water [chloroplast] + 4 H+, proton [chloroplast] + 4 Photon [chloroplast] + 2 Plastoquinone-9 [chloroplast] + 0.00847227 prot_G00024 [chloroplast] + 0.00585607 prot_G00137 [chloroplast] + 0.00852701 prot_G00232 [chloroplast] + 0.0043989 prot_G00284 [chloroplast] + 0.00411388 prot_G00503 [chloroplast] + 0.00354605 prot_G00579 [chloroplast] + 0.0105973 prot_G00800 [chloroplast] + 0.00334461 prot_G00816 [chloroplast] + 0.00747528 prot_G01199 [chloroplast] + 0.0162694 prot_G01576 [chloroplast] + 0.0033811 prot_G01664 [chloroplast] + 0.0266649 prot_G01696 [chloroplast] + 0.0118793 prot_G01761 [chloroplast] + 0.0144323 prot_P56761 [chloroplast] + 0.00342562 prot_P56779 [chloroplast] + 0.00150243 prot_P56781 [chloroplast] + 0.0025454 prot_P56782 [chloroplast] + 0.00239724 prot_P56790 [chloroplast] + 0.00163125 prot_P60129 [chloroplast] + 0.00139477 prot_P61839 [chloroplast] + 0.00161446 prot_P62095 [chloroplast] + 0.00152104 prot_P62100 [chloroplast] + 0.00138054 prot_P62109 [chloroplast] + 0.00172321 prot_P62113 [chloroplast] => O2, oxygen [chloroplast] + 4 H+, proton [thylakoidLumen] + 2 Plastoquinol-9 [chloroplast] | several | 1.10.3.9 | ATTanz_1_CG10590 and ATTanz_1_CG10730 and ATTanz_1_CG11260 and ATTanz_1_CG12230 and ATTanz_1_1G15490 and ATTanz_1_1G42390 and ATTanz_1_1G59910 and ATTanz_1_1G70640 and ATTanz_1_2G14190 and ATTanz_1_2G29960 and ATTanz_1_3G30260 and ATTanz_1_3G46540 and ATTanz_1_4G14150 and AtCg00070 and AtCg00080 and AtCg00220 and AtCg00270 and AtCg00300 and AtCg00550 and AtCg00560 and AtCg00570 and AtCg00580 and AtCg00690 and AtCg00700 | -
photosystem II | 2 H2O, water [chloroplast] + 4 H+, proton [chloroplast] + 4 Photon [chloroplast] + 2 Plastoquinone-9 [chloroplast] + 0.00847227 prot_G00024 [chloroplast] + 0.00585607 prot_G00137 [chloroplast] + 0.00852701 prot_G00232 [chloroplast] + 0.0043989 prot_G00284 [chloroplast] + 0.00411388 prot_G00503 [chloroplast] + 0.00354605 prot_G00579 [chloroplast] + 0.0105973 prot_G00800 [chloroplast] + 0.00334461 prot_G00816 [chloroplast] + 0.00747528 prot_G01199 [chloroplast] + 0.0170967 prot_G01601 [chloroplast] + 0.0266649 prot_G01619 [chloroplast] + 0.0033811 prot_G01636 [chloroplast] + 0.0118793 prot_G01761 [chloroplast] + 0.0144323 prot_P56761 [chloroplast] + 0.00342562 prot_P56779 [chloroplast] + 0.00150243 prot_P56781 [chloroplast] + 0.0025454 prot_P56782 [chloroplast] + 0.00239724 prot_P56790 [chloroplast] + 0.00163125 prot_P60129 [chloroplast] + 0.00139477 prot_P61839 [chloroplast] + 0.00161446 prot_P62095 [chloroplast] + 0.00152104 prot_P62100 [chloroplast] + 0.00138054 prot_P62109 [chloroplast] + 0.00172321 prot_P62113 [chloroplast] => O2, oxygen [chloroplast] + 4 H+, proton [thylakoidLumen] + 2 Plastoquinol-9 [chloroplast] | several | 1.10.3.9 | ATTanz_1_CG10500 and ATTanz_1_CG11030 and ATTanz_1_CG11040 and ATTanz_1_CG12230 and ATTanz_1_1G15490 and ATTanz_1_1G42390 and ATTanz_1_1G59910 and ATTanz_1_1G70640 and ATTanz_1_2G14190 and ATTanz_1_2G29960 and ATTanz_1_3G30260 and ATTanz_1_3G46540 and ATTanz_1_4G14150 and AtCg00070 and AtCg00080 and AtCg00220 and AtCg00270 and AtCg00300 and AtCg00550 and AtCg00560 and AtCg00570 and AtCg00580 and AtCg00690 and AtCg00700 | -
photosystem II | 2 H2O, water [chloroplast] + 4 H+, proton [chloroplast] + 4 Photon [chloroplast] + 2 Plastoquinone-9 [chloroplast] + 0.00847227 prot_G00024 [chloroplast] + 0.00585607 prot_G00137 [chloroplast] + 0.00852701 prot_G00232 [chloroplast] + 0.0043989 prot_G00284 [chloroplast] + 0.00411388 prot_G00503 [chloroplast] + 0.00354605 prot_G00579 [chloroplast] + 0.0105973 prot_G00800 [chloroplast] + 0.00334461 prot_G00816 [chloroplast] + 0.00747528 prot_G01199 [chloroplast] + 0.0033811 prot_G01568 [chloroplast] + 0.0170967 prot_G01601 [chloroplast] + 0.0266649 prot_G01696 [chloroplast] + 0.0118793 prot_G01761 [chloroplast] + 0.0144323 prot_P56761 [chloroplast] + 0.00342562 prot_P56779 [chloroplast] + 0.00150243 prot_P56781 [chloroplast] + 0.0025454 prot_P56782 [chloroplast] + 0.00239724 prot_P56790 [chloroplast] + 0.00163125 prot_P60129 [chloroplast] + 0.00139477 prot_P61839 [chloroplast] + 0.00161446 prot_P62095 [chloroplast] + 0.00152104 prot_P62100 [chloroplast] + 0.00138054 prot_P62109 [chloroplast] + 0.00172321 prot_P62113 [chloroplast] => O2, oxygen [chloroplast] + 4 H+, proton [thylakoidLumen] + 2 Plastoquinol-9 [chloroplast] | several | 1.10.3.9 | ATTanz_1_CG10590 and ATTanz_1_CG10940 and ATTanz_1_CG11030 and ATTanz_1_CG12230 and ATTanz_1_1G15490 and ATTanz_1_1G42390 and ATTanz_1_1G59910 and ATTanz_1_1G70640 and ATTanz_1_2G14190 and ATTanz_1_2G29960 and ATTanz_1_3G30260 and ATTanz_1_3G46540 and ATTanz_1_4G14150 and AtCg00070 and AtCg00080 and AtCg00220 and AtCg00270 and AtCg00300 and AtCg00550 and AtCg00560 and AtCg00570 and AtCg00580 and AtCg00690 and AtCg00700 | -
photosystem II | 2 H2O, water [chloroplast] + 4 H+, proton [chloroplast] + 4 Photon [chloroplast] + 2 Plastoquinone-9 [chloroplast] + 0.00847227 prot_G00024 [chloroplast] + 0.00585607 prot_G00137 [chloroplast] + 0.00852701 prot_G00232 [chloroplast] + 0.0043989 prot_G00284 [chloroplast] + 0.00411388 prot_G00503 [chloroplast] + 0.00354605 prot_G00579 [chloroplast] + 0.0105973 prot_G00800 [chloroplast] + 0.00334461 prot_G00816 [chloroplast] + 0.00747528 prot_G01199 [chloroplast] + 0.0033811 prot_G01636 [chloroplast] + 0.0170967 prot_G01639 [chloroplast] + 0.0266649 prot_G01696 [chloroplast] + 0.0118793 prot_G01761 [chloroplast] + 0.0144323 prot_P56761 [chloroplast] + 0.00342562 prot_P56779 [chloroplast] + 0.00150243 prot_P56781 [chloroplast] + 0.0025454 prot_P56782 [chloroplast] + 0.00239724 prot_P56790 [chloroplast] + 0.00163125 prot_P60129 [chloroplast] + 0.00139477 prot_P61839 [chloroplast] + 0.00161446 prot_P62095 [chloroplast] + 0.00152104 prot_P62100 [chloroplast] + 0.00138054 prot_P62109 [chloroplast] + 0.00172321 prot_P62113 [chloroplast] => O2, oxygen [chloroplast] + 4 H+, proton [thylakoidLumen] + 2 Plastoquinol-9 [chloroplast] | several | 1.10.3.9 | ATTanz_1_CG10590 and ATTanz_1_CG10930 and ATTanz_1_CG11040 and ATTanz_1_CG12230 and ATTanz_1_1G15490 and ATTanz_1_1G42390 and ATTanz_1_1G59910 and ATTanz_1_1G70640 and ATTanz_1_2G14190 and ATTanz_1_2G29960 and ATTanz_1_3G30260 and ATTanz_1_3G46540 and ATTanz_1_4G14150 and AtCg00070 and AtCg00080 and AtCg00220 and AtCg00270 and AtCg00300 and AtCg00550 and AtCg00560 and AtCg00570 and AtCg00580 and AtCg00690 and AtCg00700 | -
photosystem II | 2 H2O, water [chloroplast] + 4 H+, proton [chloroplast] + 4 Photon [chloroplast] + 2 Plastoquinone-9 [chloroplast] + 0.00847227 prot_G00024 [chloroplast] + 0.00585607 prot_G00137 [chloroplast] + 0.00852701 prot_G00232 [chloroplast] + 0.0043989 prot_G00284 [chloroplast] + 0.00411388 prot_G00503 [chloroplast] + 0.00354605 prot_G00579 [chloroplast] + 0.0105973 prot_G00800 [chloroplast] + 0.00334461 prot_G00816 [chloroplast] + 0.00747528 prot_G01199 [chloroplast] + 0.0162694 prot_G01576 [chloroplast] + 0.0033811 prot_G01664 [chloroplast] + 0.0266649 prot_G01698 [chloroplast] + 0.0118793 prot_G01761 [chloroplast] + 0.0144323 prot_P56761 [chloroplast] + 0.00342562 prot_P56779 [chloroplast] + 0.00150243 prot_P56781 [chloroplast] + 0.0025454 prot_P56782 [chloroplast] + 0.00239724 prot_P56790 [chloroplast] + 0.00163125 prot_P60129 [chloroplast] + 0.00139477 prot_P61839 [chloroplast] + 0.00161446 prot_P62095 [chloroplast] + 0.00152104 prot_P62100 [chloroplast] + 0.00138054 prot_P62109 [chloroplast] + 0.00172321 prot_P62113 [chloroplast] => O2, oxygen [chloroplast] + 4 H+, proton [thylakoidLumen] + 2 Plastoquinol-9 [chloroplast] | several | 1.10.3.9 | ATTanz_1_CG10540 and ATTanz_1_CG10730 and ATTanz_1_CG11260 and ATTanz_1_CG12230 and ATTanz_1_1G15490 and ATTanz_1_1G42390 and ATTanz_1_1G59910 and ATTanz_1_1G70640 and ATTanz_1_2G14190 and ATTanz_1_2G29960 and ATTanz_1_3G30260 and ATTanz_1_3G46540 and ATTanz_1_4G14150 and AtCg00070 and AtCg00080 and AtCg00220 and AtCg00270 and AtCg00300 and AtCg00550 and AtCg00560 and AtCg00570 and AtCg00580 and AtCg00690 and AtCg00700 | -
photosystem II | 2 H2O, water [chloroplast] + 4 H+, proton [chloroplast] + 4 Photon [chloroplast] + 2 Plastoquinone-9 [chloroplast] + 0.00847227 prot_G00024 [chloroplast] + 0.00585607 prot_G00137 [chloroplast] + 0.00852701 prot_G00232 [chloroplast] + 0.0043989 prot_G00284 [chloroplast] + 0.00411388 prot_G00503 [chloroplast] + 0.00354605 prot_G00579 [chloroplast] + 0.0105973 prot_G00800 [chloroplast] + 0.00334461 prot_G00816 [chloroplast] + 0.00747528 prot_G01199 [chloroplast] + 0.0033811 prot_G01568 [chloroplast] + 0.0170967 prot_G01717 [chloroplast] + 0.0118793 prot_G01761 [chloroplast] + 0.014829 prot_G01779 [chloroplast] + 0.0144323 prot_P56761 [chloroplast] + 0.00342562 prot_P56779 [chloroplast] + 0.00150243 prot_P56781 [chloroplast] + 0.0025454 prot_P56782 [chloroplast] + 0.00239724 prot_P56790 [chloroplast] + 0.00163125 prot_P60129 [chloroplast] + 0.00139477 prot_P61839 [chloroplast] + 0.00161446 prot_P62095 [chloroplast] + 0.00152104 prot_P62100 [chloroplast] + 0.00138054 prot_P62109 [chloroplast] + 0.00172321 prot_P62113 [chloroplast] => O2, oxygen [chloroplast] + 4 H+, proton [thylakoidLumen] + 2 Plastoquinol-9 [chloroplast] | several | 1.10.3.9 | ATTanz_1_CG10430 and ATTanz_1_CG10940 and ATTanz_1_CG11150 and ATTanz_1_CG12230 and ATTanz_1_1G15490 and ATTanz_1_1G42390 and ATTanz_1_1G59910 and ATTanz_1_1G70640 and ATTanz_1_2G14190 and ATTanz_1_2G29960 and ATTanz_1_3G30260 and ATTanz_1_3G46540 and ATTanz_1_4G14150 and AtCg00070 and AtCg00080 and AtCg00220 and AtCg00270 and AtCg00300 and AtCg00550 and AtCg00560 and AtCg00570 and AtCg00580 and AtCg00690 and AtCg00700 | -
photosystem II | 2 H2O, water [chloroplast] + 4 H+, proton [chloroplast] + 4 Photon [chloroplast] + 2 Plastoquinone-9 [chloroplast] + 0.00847227 prot_G00024 [chloroplast] + 0.00585607 prot_G00137 [chloroplast] + 0.00852701 prot_G00232 [chloroplast] + 0.0043989 prot_G00284 [chloroplast] + 0.00411388 prot_G00503 [chloroplast] + 0.00354605 prot_G00579 [chloroplast] + 0.0105973 prot_G00800 [chloroplast] + 0.00334461 prot_G00816 [chloroplast] + 0.00747528 prot_G01199 [chloroplast] + 0.0170967 prot_G01639 [chloroplast] + 0.0033811 prot_G01740 [chloroplast] + 0.0118793 prot_G01761 [chloroplast] + 0.014829 prot_G01779 [chloroplast] + 0.0144323 prot_P56761 [chloroplast] + 0.00342562 prot_P56779 [chloroplast] + 0.00150243 prot_P56781 [chloroplast] + 0.0025454 prot_P56782 [chloroplast] + 0.00239724 prot_P56790 [chloroplast] + 0.00163125 prot_P60129 [chloroplast] + 0.00139477 prot_P61839 [chloroplast] + 0.00161446 prot_P62095 [chloroplast] + 0.00152104 prot_P62100 [chloroplast] + 0.00138054 prot_P62109 [chloroplast] + 0.00172321 prot_P62113 [chloroplast] => O2, oxygen [chloroplast] + 4 H+, proton [thylakoidLumen] + 2 Plastoquinol-9 [chloroplast] | several | 1.10.3.9 | ATTanz_1_CG10430 and ATTanz_1_CG10930 and ATTanz_1_CG11160 and ATTanz_1_CG12230 and ATTanz_1_1G15490 and ATTanz_1_1G42390 and ATTanz_1_1G59910 and ATTanz_1_1G70640 and ATTanz_1_2G14190 and ATTanz_1_2G29960 and ATTanz_1_3G30260 and ATTanz_1_3G46540 and ATTanz_1_4G14150 and AtCg00070 and AtCg00080 and AtCg00220 and AtCg00270 and AtCg00300 and AtCg00550 and AtCg00560 and AtCg00570 and AtCg00580 and AtCg00690 and AtCg00700 | -
photosystem II | 2 H2O, water [chloroplast] + 4 H+, proton [chloroplast] + 4 Photon [chloroplast] + 2 Plastoquinone-9 [chloroplast] + 0.00847227 prot_G00024 [chloroplast] + 0.00585607 prot_G00137 [chloroplast] + 0.00852701 prot_G00232 [chloroplast] + 0.0043989 prot_G00284 [chloroplast] + 0.00411388 prot_G00503 [chloroplast] + 0.00354605 prot_G00579 [chloroplast] + 0.0105973 prot_G00800 [chloroplast] + 0.00334461 prot_G00816 [chloroplast] + 0.00747528 prot_G01199 [chloroplast] + 0.0162694 prot_G01576 [chloroplast] + 0.0118793 prot_G01761 [chloroplast] + 0.0033811 prot_G01765 [chloroplast] + 0.014829 prot_G01779 [chloroplast] + 0.0144323 prot_P56761 [chloroplast] + 0.00342562 prot_P56779 [chloroplast] + 0.00150243 prot_P56781 [chloroplast] + 0.0025454 prot_P56782 [chloroplast] + 0.00239724 prot_P56790 [chloroplast] + 0.00163125 prot_P60129 [chloroplast] + 0.00139477 prot_P61839 [chloroplast] + 0.00161446 prot_P62095 [chloroplast] + 0.00152104 prot_P62100 [chloroplast] + 0.00138054 prot_P62109 [chloroplast] + 0.00172321 prot_P62113 [chloroplast] => O2, oxygen [chloroplast] + 4 H+, proton [thylakoidLumen] + 2 Plastoquinol-9 [chloroplast] | several | 1.10.3.9 | ATTanz_1_CG10430 and ATTanz_1_CG10730 and ATTanz_1_CG11360 and ATTanz_1_CG12230 and ATTanz_1_1G15490 and ATTanz_1_1G42390 and ATTanz_1_1G59910 and ATTanz_1_1G70640 and ATTanz_1_2G14190 and ATTanz_1_2G29960 and ATTanz_1_3G30260 and ATTanz_1_3G46540 and ATTanz_1_4G14150 and AtCg00070 and AtCg00080 and AtCg00220 and AtCg00270 and AtCg00300 and AtCg00550 and AtCg00560 and AtCg00570 and AtCg00580 and AtCg00690 and AtCg00700 | -
photosystem II | 2 H2O, water [chloroplast] + 4 H+, proton [chloroplast] + 4 Photon [chloroplast] + 2 Plastoquinone-9 [chloroplast] + 0.00847227 prot_G00024 [chloroplast] + 0.00585607 prot_G00137 [chloroplast] + 0.00852701 prot_G00232 [chloroplast] + 0.0043989 prot_G00284 [chloroplast] + 0.00411388 prot_G00503 [chloroplast] + 0.00354605 prot_G00579 [chloroplast] + 0.0105973 prot_G00800 [chloroplast] + 0.00334461 prot_G00816 [chloroplast] + 0.00747528 prot_G01199 [chloroplast] + 0.0033811 prot_G01568 [chloroplast] + 0.0170967 prot_G01601 [chloroplast] + 0.0266649 prot_G01698 [chloroplast] + 0.0118793 prot_G01761 [chloroplast] + 0.0144323 prot_P56761 [chloroplast] + 0.00342562 prot_P56779 [chloroplast] + 0.00150243 prot_P56781 [chloroplast] + 0.0025454 prot_P56782 [chloroplast] + 0.00239724 prot_P56790 [chloroplast] + 0.00163125 prot_P60129 [chloroplast] + 0.00139477 prot_P61839 [chloroplast] + 0.00161446 prot_P62095 [chloroplast] + 0.00152104 prot_P62100 [chloroplast] + 0.00138054 prot_P62109 [chloroplast] + 0.00172321 prot_P62113 [chloroplast] => O2, oxygen [chloroplast] + 4 H+, proton [thylakoidLumen] + 2 Plastoquinol-9 [chloroplast] | several | 1.10.3.9 | ATTanz_1_CG10540 and ATTanz_1_CG10940 and ATTanz_1_CG11030 and ATTanz_1_CG12230 and ATTanz_1_1G15490 and ATTanz_1_1G42390 and ATTanz_1_1G59910 and ATTanz_1_1G70640 and ATTanz_1_2G14190 and ATTanz_1_2G29960 and ATTanz_1_3G30260 and ATTanz_1_3G46540 and ATTanz_1_4G14150 and AtCg00070 and AtCg00080 and AtCg00220 and AtCg00270 and AtCg00300 and AtCg00550 and AtCg00560 and AtCg00570 and AtCg00580 and AtCg00690 and AtCg00700 | -
photosystem II | 2 H2O, water [chloroplast] + 4 H+, proton [chloroplast] + 4 Photon [chloroplast] + 2 Plastoquinone-9 [chloroplast] + 0.00847227 prot_G00024 [chloroplast] + 0.00585607 prot_G00137 [chloroplast] + 0.00852701 prot_G00232 [chloroplast] + 0.0043989 prot_G00284 [chloroplast] + 0.00411388 prot_G00503 [chloroplast] + 0.00354605 prot_G00579 [chloroplast] + 0.00334461 prot_G00816 [chloroplast] + 0.00721216 prot_G01079 [chloroplast] + 0.0106338 prot_G01365 [chloroplast] + 0.0170967 prot_G01673 [chloroplast] + 0.0266649 prot_G01696 [chloroplast] + 0.0118793 prot_G01761 [chloroplast] + 0.0033811 prot_G01765 [chloroplast] + 0.0144323 prot_P56761 [chloroplast] + 0.00342562 prot_P56779 [chloroplast] + 0.00150243 prot_P56781 [chloroplast] + 0.0025454 prot_P56782 [chloroplast] + 0.00239724 prot_P56790 [chloroplast] + 0.00163125 prot_P60129 [chloroplast] + 0.00139477 prot_P61839 [chloroplast] + 0.00161446 prot_P62095 [chloroplast] + 0.00152104 prot_P62100 [chloroplast] + 0.00138054 prot_P62109 [chloroplast] + 0.00172321 prot_P62113 [chloroplast] => O2, oxygen [chloroplast] + 4 H+, proton [thylakoidLumen] + 2 Plastoquinol-9 [chloroplast] | several | 1.10.3.9 | ATTanz_1_CG10590 and ATTanz_1_CG11250 and ATTanz_1_CG11360 and ATTanz_1_CG12230 and ATTanz_1_1G15490 and ATTanz_1_1G42390 and ATTanz_1_1G59910 and ATTanz_1_1G70640 and ATTanz_1_2G14190 and ATTanz_1_2G29960 and ATTanz_1_3G30260 and ATTanz_1_4G28350 and ATTanz_1_5G66040 and AtCg00070 and AtCg00080 and AtCg00220 and AtCg00270 and AtCg00300 and AtCg00550 and AtCg00560 and AtCg00570 and AtCg00580 and AtCg00690 and AtCg00700 | -
photosystem II | 2 H2O, water [chloroplast] + 4 H+, proton [chloroplast] + 4 Photon [chloroplast] + 2 Plastoquinone-9 [chloroplast] + 0.00847227 prot_G00024 [chloroplast] + 0.00585607 prot_G00137 [chloroplast] + 0.00852701 prot_G00232 [chloroplast] + 0.0043989 prot_G00284 [chloroplast] + 0.00411388 prot_G00503 [chloroplast] + 0.00354605 prot_G00579 [chloroplast] + 0.00334461 prot_G00816 [chloroplast] + 0.00721216 prot_G01079 [chloroplast] + 0.0106338 prot_G01365 [chloroplast] + 0.0118793 prot_G01575 [chloroplast] + 0.0266649 prot_G01619 [chloroplast] + 0.0170967 prot_G01673 [chloroplast] + 0.0033811 prot_G01684 [chloroplast] + 0.0144323 prot_P56761 [chloroplast] + 0.00342562 prot_P56779 [chloroplast] + 0.00150243 prot_P56781 [chloroplast] + 0.0025454 prot_P56782 [chloroplast] + 0.00239724 prot_P56790 [chloroplast] + 0.00163125 prot_P60129 [chloroplast] + 0.00139477 prot_P61839 [chloroplast] + 0.00161446 prot_P62095 [chloroplast] + 0.00152104 prot_P62100 [chloroplast] + 0.00138054 prot_P62109 [chloroplast] + 0.00172321 prot_P62113 [chloroplast] => O2, oxygen [chloroplast] + 4 H+, proton [thylakoidLumen] + 2 Plastoquinol-9 [chloroplast] | several | 1.10.3.9 | ATTanz_1_CG10110 and ATTanz_1_CG10500 and ATTanz_1_CG11250 and ATTanz_1_CG11570 and ATTanz_1_1G15490 and ATTanz_1_1G42390 and ATTanz_1_1G59910 and ATTanz_1_1G70640 and ATTanz_1_2G14190 and ATTanz_1_2G29960 and ATTanz_1_3G30260 and ATTanz_1_4G28350 and ATTanz_1_5G66040 and AtCg00070 and AtCg00080 and AtCg00220 and AtCg00270 and AtCg00300 and AtCg00550 and AtCg00560 and AtCg00570 and AtCg00580 and AtCg00690 and AtCg00700 | -

Subsystem: Lightreactions